Pentose phosphate pathway in an organism or community that the file does not name
Subsystem of iCBI676_SEED_model (TrinhLab/ctherm-gem), a genome-scale metabolic model of an organism or community that the file does not name. It holds 5 reactions and 7 genes.
The model file names no subsystems; reactions are grouped by the subsystem or pathway that their identifiers have in BiGG, VMH, KEGG or MetaCyc, so a group may be only a fragment of its pathway.

reaction | equation | compartment | EC | gene rule | PMID
TKT1_c0: Sedoheptulose 7 phosphate D glyceraldehyde 3 phosphate glycolaldehyde transferase | Glyceraldehyde3-phosphate + Sedoheptulose7-phosphate => D-Xylulose5-phosphate + ribose-5-phosphate | cytosol_0 | 2.2.1.1 | CLO1313_RS00385_CDS_1 or CLO1313_RS00390_CDS_1 or CLO1313_RS01525_CDS_1 or CLO1313_RS01530_CDS_1 | -
RPI_c0: D ribose 5 phosphate aldose ketose isomerase | ribose-5-phosphate => D-Ribulose5-phosphate | cytosol_0 | 5.3.1.6 | CLO1313_RS00950_CDS_1 | -
RPE_c0: D Ribulose 5 phosphate 3 epimerase | D-Ribulose5-phosphate => D-Xylulose5-phosphate | cytosol_0 | 5.1.3.1 | CLO1313_RS08390_CDS_1 | -
TKT2_c0: D Fructose 6 phosphate D glyceraldehyde 3 phosphate glycolaldehyde transferase | D-fructose-6-phosphate + Glyceraldehyde3-phosphate => D-Erythrose4-phosphate + D-Xylulose5-phosphate | cytosol_0 | 2.2.1.1 | CLO1313_RS00385_CDS_1 or CLO1313_RS00390_CDS_1 or CLO1313_RS01525_CDS_1 or CLO1313_RS01530_CDS_1 | -
FBA3_c0: Sedoheptulose 1 7 bisphosphate D glyceraldehyde 3 phosphate lyase | Sedoheptulose 1,7-bisphosphate => D-Erythrose4-phosphate + Glycerone-phosphate | cytosol_0 | 4.1.2, 4.1.2.13 | CLO1313_RS09480_CDS_1 | -

Genes: CLO1313_RS00950_CDS_1, CLO1313_RS08390_CDS_1, CLO1313_RS00385_CDS_1, CLO1313_RS00390_CDS_1, CLO1313_RS01525_CDS_1, CLO1313_RS01530_CDS_1, CLO1313_RS09480_CDS_1